49319.0 (lanl/friendlyNets): beta-Alanine metabolism
Organism: Rubrobacter xylanophilus
3 reactions and 7 genes.
The model file names no subsystems; reactions are grouped by the subsystem or pathway that their identifiers have in BiGG, VMH, KEGG or MetaCyc, so a group may be only a fragment of its pathway.

1. L-Alanine:3-oxopropanoate aminotransferase (rxn00656_c0), EC 2.6.1.18
   3-Oxopropanoate + L-Alanine <-> beta-Alanine + Pyruvate  (cytosol)
   Genes: WP_244299706.1

2. 3-aminopropanal:NAD+ oxidoreductase (rxn00653_c0), EC 1.2.1.-, 1.2.1.19, 1.2.1.3
   NADH + 2 H+ + beta-Alanine <-> 3-Aminopropanal + H2O + NAD  (cytosol)
   Genes: WP_244299869.1 or WP_143526353.1 or WP_244299894.1 or WP_143527765.1 or WP_143529000.1

3. (R)-Pantoate:beta-alanine ligase (AMP-forming) (rxn01791_c0), EC 6.3.2.1
   ATP + beta-Alanine + Pantoate -> PPi + AMP + 2 H+ + PAN  (cytosol)
   Genes: WP_143527872.1

Genes: WP_244299706.1, WP_244299869.1, WP_143526353.1, WP_244299894.1, WP_143527765.1, WP_143529000.1, WP_143527872.1